One subsystem of Model Exported from COBRA Toolbox (hongzhonglu/yeast_GEM_multi_omics_analysis), a genome-scale metabolic model of Saccharomyces cerevisiae S288C: 17 reactions and 23 genes.

1. citrate synthase, peroxisomal
   acetyl-CoA + H2O + oxaloacetate => citrate + CoA + H+  (cytoplasm)
   Genes: CIT2 [YCR005C]

2. citrate to cis-aconitate(3-), cytoplasmic
   citrate <=> cis-aconitate + H2O  (cytoplasm)
   Genes: ACO1 [YLR304C]

3. cis-aconitate(3-) to isocitrate
   cis-aconitate + H2O <=> isocitrate  (cytoplasm)
   Genes: ACO1 [YLR304C]

4. fumarase, cytoplasmic
   fumarate + H2O <=> (S)-malate  (cytoplasm)
   Genes: FUM1 [YPL262W]

5. malate dehydrogenase, cytoplasmic
   (S)-malate + NAD <=> H+ + NADH + oxaloacetate  (cytoplasm)
   Genes: MDH2 [YOL126C]

6. cis-aconitate(3-) to isocitrate
   cis-aconitate + H2O <=> isocitrate  (cytoplasm)
   Genes: ACO1 [YLR304C]

7. isocitrate dehydrogenase (NAD+)
   isocitrate + NAD => 2-oxoglutarate + CO2 + NADH  (cytoplasm)
   Genes: IDH1 [YNL037C] and IDH2 [YOR136W]

8. oxoglutarate dehydrogenase (lipoamide)
   2-oxoglutarate + H+ + lipoamide => CO2 + S(8)-succinyldihydrolipoamide  (cytoplasm)
   Genes: (KGD2 [YDR148C] and LPD1 [YFL018C] and KGD1 [YIL125W] and KGD4 [YFR049W]) or (KGD2 [YDR148C] and LPD1 [YFL018C] and KGD1 [YIL125W])

9. oxoglutarate dehydrogenase (dihydrolipoamide S-succinyltransferase)
   CoA + S(8)-succinyldihydrolipoamide => dihydrolipoamide + succinyl-CoA  (cytoplasm)
   Genes: (KGD2 [YDR148C] and LPD1 [YFL018C] and KGD1 [YIL125W] and KGD4 [YFR049W]) or (KGD2 [YDR148C] and LPD1 [YFL018C] and KGD1 [YIL125W])

10. succinate-CoA ligase (ADP-forming)
   ADP + phosphate + succinyl-CoA => ATP + CoA + succinate  (cytoplasm)
   Genes: LSC2 [YGR244C] and LSC1 [YOR142W]

11. fumarate reductase
   FADH2 + fumarate <=> FAD + H+ + succinate  (cytoplasm)
   Genes: FRD1 [YEL047C]
   Note: model.S(606,350) curated (PR #222)

12. succinate dehydrogenase (ubiquinone-6)
   succinate + ubiquinone-6 <=> fumarate + ubiquinol-6  (cytoplasm)
   Genes: (SDH4 [YDR178W] and SDH9 [YJL045W] and SDH3 [YKL141W] and SDH2 [YLL041C]) or (SDH4 [YDR178W] and SDH3 [YKL141W] and SDH1 [YKL148C] and SDH2 [YLL041C]) or (SHH4 [YLR164W] and SDH9 [YJL045W] and SDH3 [YKL141W] and SDH2 [YLL041C])

13. fumarase
   fumarate + H2O <=> (S)-malate  (cytoplasm)
   Genes: FUM1 [YPL262W]

14. malate dehydrogenase
   (S)-malate + NAD <=> H+ + NADH + oxaloacetate  (cytoplasm)
   Genes: MDH1 [YKL085W]

15. citrate synthase
   acetyl-CoA + H2O + oxaloacetate => citrate + CoA + H+  (cytoplasm)
   Genes: CIT1 [YNR001C] or CIT3 [YPR001W]

16. citrate to cis-aconitate(3-)
   citrate <=> cis-aconitate + H2O  (cytoplasm)
   Genes: ACO1 [YLR304C]

17. isocitrate dehydrogenase
   isocitrate + NADP(+) => 2-oxoglutarate + CO2 + NADPH  (cytoplasm)
   Genes: IDP1 [YDL066W]

Subsystem: Citrate cycle (TCA cycle)